A KEGG organism pathway
Organism: Hydrogenimonas sp. MAG (Prokaryotes > Bacteria > Campylobacterota > Hydrogenimonas)
Genes are placed on KEGG's reference pathway by orthology. The organism may not use every step.

## Reaction sequence 1
Step 1: Pyruvate => (S)-2-Acetolactate. (S)-2-Acetolactate + CO2 <=> 2 Pyruvate (R00226, EC 2.2.1.6). Catalysed by acetolactate synthase I/II/III large subunit: NNO_0807; acetolactate synthase I/III small subunit: NNO_0808.
Step 2: (S)-2-Acetolactate <=> 3-Hydroxy-3-methyl-2-oxobutanoic acid (R05071, EC 1.1.1.86). Catalysed by ketol-acid reductoisomerase: NNO_0722.
Step 3: 3-Hydroxy-3-methyl-2-oxobutanoic acid => (R)-2,3-Dihydroxy-3-methylbutanoate. (R)-2,3-Dihydroxy-3-methylbutanoate + NADP+ <=> 3-Hydroxy-3-methyl-2-oxobutanoic acid + NADPH + H+ (R04440, EC 1.1.1.86). Catalysed by ketol-acid reductoisomerase: NNO_0722.
Alternative to steps 2-3: (S)-2-Acetolactate => (R)-2,3-Dihydroxy-3-methylbutanoate. (R)-2,3-Dihydroxy-3-methylbutanoate + NADP+ <=> (S)-2-Acetolactate + NADPH + H+ (R04439, EC 1.1.1.86). Catalysed by ketol-acid reductoisomerase: NNO_0722.
Step 4: (R)-2,3-Dihydroxy-3-methylbutanoate => 3-Methyl-2-oxobutanoic acid. (R)-2,3-Dihydroxy-3-methylbutanoate <=> 3-Methyl-2-oxobutanoic acid + H2O (R04441, EC 4.2.1.9). Catalysed by dihydroxy-acid dehydratase: NNO_2086.
Step 5: 3-Methyl-2-oxobutanoic acid <=> L-Valine. L-Valine + 2-Oxoglutarate <=> 3-Methyl-2-oxobutanoic acid + L-Glutamate (R01214, EC 2.6.1.42). Catalysed by branched-chain amino acid aminotransferase: NNO_0244.
Step 6: New starting compound: 2-Oxobutanoate => (S)-2-Aceto-2-hydroxybutanoate. Pyruvate + 2-Oxobutanoate <=> (S)-2-Aceto-2-hydroxybutanoate + CO2 (R08648, EC 2.2.1.6). Catalysed by acetolactate synthase I/II/III large subunit: NNO_0807; acetolactate synthase I/III small subunit: NNO_0808.
Step 7: (S)-2-Aceto-2-hydroxybutanoate <=> (R)-3-Hydroxy-3-methyl-2-oxopentanoate (R05069, EC 1.1.1.86). Catalysed by ketol-acid reductoisomerase: NNO_0722.
Step 8: (R)-3-Hydroxy-3-methyl-2-oxopentanoate => (R)-2,3-Dihydroxy-3-methylpentanoate. (R)-2,3-Dihydroxy-3-methylpentanoate + NADP+ <=> (R)-3-Hydroxy-3-methyl-2-oxopentanoate + NADPH + H+ (R05068, EC 1.1.1.86). Catalysed by ketol-acid reductoisomerase: NNO_0722.
Step 9: (R)-2,3-Dihydroxy-3-methylpentanoate => (S)-3-Methyl-2-oxopentanoic acid. (R)-2,3-Dihydroxy-3-methylpentanoate <=> (S)-3-Methyl-2-oxopentanoic acid + H2O (R05070, EC 4.2.1.9). Catalysed by dihydroxy-acid dehydratase: NNO_2086.
Step 10: (S)-3-Methyl-2-oxopentanoic acid <=> L-Isoleucine. L-Isoleucine + 2-Oxoglutarate <=> (S)-3-Methyl-2-oxopentanoic acid + L-Glutamate (R02199, EC 2.6.1.42). Catalysed by branched-chain amino acid aminotransferase: NNO_0244.

## Reaction sequence 2
Step 1: Oxaloacetate + Acetyl-CoA => Citrate. Citrate + CoA <=> Acetyl-CoA + H2O + Oxaloacetate (R00351, EC 2.3.3.1). Catalysed by citrate synthase: NNO_1376.
Step 2: Citrate => Isocitrate. Citrate <=> cis-Aconitate + H2O (R01325, EC 4.2.1.3). Catalysed by aconitate hydratase 2 / 2-methylisocitrate dehydratase: NNO_0836. Then: Isocitrate <=> cis-Aconitate + H2O (R01900, EC 4.2.1.3). Catalysed by aconitate hydratase 2 / 2-methylisocitrate dehydratase: NNO_0836. Alternatively: Citrate <=> Isocitrate (R01324, EC 4.2.1.3). Catalysed by aconitate hydratase 2 / 2-methylisocitrate dehydratase: NNO_0836.
Step 3: Isocitrate => 2-Oxoglutarate. Isocitrate + NADP+ <=> Oxalosuccinate + NADPH + H+ (R01899, EC 1.1.1.42). Catalysed by isocitrate dehydrogenase: NNO_0843. Then: Oxalosuccinate <=> 2-Oxoglutarate + CO2 (R00268, EC 1.1.1.42). Catalysed by isocitrate dehydrogenase: NNO_0843. Alternatively: Isocitrate + NADP+ <=> 2-Oxoglutarate + CO2 + NADPH + H+ (R00267, EC 1.1.1.42). Catalysed by isocitrate dehydrogenase: NNO_0843.

## Reaction sequence 3
Step 1: L-Glutamate => N-Acetyl-L-glutamate. Acetyl-CoA + L-Glutamate <=> CoA + N-Acetyl-L-glutamate (R00259, EC 2.3.1.1). Catalysed by amino-acid N-acetyltransferase: NNO_1344; glutamate N-acetyltransferase / amino-acid N-acetyltransferase: NNO_0292.
Step 2: N-Acetyl-L-glutamate => N-Acetyl-L-glutamate 5-phosphate. ATP + N-Acetyl-L-glutamate <=> ADP + N-Acetyl-L-glutamate 5-phosphate (R02649, EC 2.7.2.8). Catalysed by acetylglutamate kinase: NNO_0881.
Step 3: N-Acetyl-L-glutamate 5-phosphate => N-Acetyl-L-glutamate 5-semialdehyde. N-Acetyl-L-glutamate 5-semialdehyde + Orthophosphate + NADP+ <=> N-Acetyl-L-glutamate 5-phosphate + NADPH + H+ (R03443, EC 1.2.1.38). Catalysed by N-acetyl-gamma-glutamyl-phosphate reductase: NNO_0494.
Step 4: N-Acetyl-L-glutamate 5-semialdehyde => N-Acetylornithine. N-Acetylornithine + 2-Oxoglutarate <=> N-Acetyl-L-glutamate 5-semialdehyde + L-Glutamate (R02283, EC 2.6.1.11). Catalysed by acetylornithine/N-succinyldiaminopimelate aminotransferase: NNO_0857.
Step 5: N-Acetylornithine => L-Ornithine. N-Acetylornithine + L-Glutamate <=> L-Ornithine + N-Acetyl-L-glutamate (R02282, EC 2.3.1.35). Catalysed by glutamate N-acetyltransferase / amino-acid N-acetyltransferase: NNO_0292.

## Reaction sequence 4
Step 1: 3-Methyl-2-oxobutanoic acid + Acetyl-CoA => alpha-Isopropylmalate. alpha-Isopropylmalate + CoA <=> Acetyl-CoA + 3-Methyl-2-oxobutanoic acid + H2O (R01213, EC 2.3.3.13). Catalysed by 2-isopropylmalate synthase: NNO_0390.
Step 2: alpha-Isopropylmalate => (2R,3S)-3-Isopropylmalate. alpha-Isopropylmalate <=> 2-Isopropylmaleate + H2O (R03968, EC 4.2.1.33). Catalysed by 3-isopropylmalate/(R)-2-methylmalate dehydratase large subunit: NNO_0106; 3-isopropylmalate/(R)-2-methylmalate dehydratase small subunit: NNO_1280. Then: (2R,3S)-3-Isopropylmalate <=> 2-Isopropylmaleate + H2O (R04001, EC 4.2.1.33). Catalysed by 3-isopropylmalate/(R)-2-methylmalate dehydratase large subunit: NNO_0106; 3-isopropylmalate/(R)-2-methylmalate dehydratase small subunit: NNO_1280.
Step 3: (2R,3S)-3-Isopropylmalate => 4-Methyl-2-oxopentanoate. (2R,3S)-3-Isopropylmalate + NAD+ <=> (2S)-2-Isopropyl-3-oxosuccinate + NADH + H+ (R04426, EC 1.1.1.85). Catalysed by 3-isopropylmalate dehydrogenase: NNO_1279. Then: 4-Methyl-2-oxopentanoate + CO2 <=> (2S)-2-Isopropyl-3-oxosuccinate (R01652). Non-enzymatic.

## Reaction sequence 5
Step 1: Pyruvate + Thiamin diphosphate => 2-(alpha-Hydroxyethyl)thiamine diphosphate. Pyruvate + Thiamin diphosphate <=> 2-(alpha-Hydroxyethyl)thiamine diphosphate + CO2 (R00014, EC 1.2.4.1, 2.2.1.6). Catalysed by pyruvate dehydrogenase E1 component subunit alpha: NNO_1183; pyruvate dehydrogenase E1 component subunit beta: NNO_1182; acetolactate synthase I/II/III large subunit: NNO_0807; acetolactate synthase I/III small subunit: NNO_0808.
Step 2: 2-(alpha-Hydroxyethyl)thiamine diphosphate + Enzyme N6-(lipoyl)lysine <=> [Dihydrolipoyllysine-residue acetyltransferase] S-acetyldihydrolipoyllysine + Thiamin diphosphate (R03270, EC 1.2.4.1). Catalysed by pyruvate dehydrogenase E1 component subunit alpha: NNO_1183; pyruvate dehydrogenase E1 component subunit beta: NNO_1182.
Step 3: [Dihydrolipoyllysine-residue acetyltransferase] S-acetyldihydrolipoyllysine => Acetyl-CoA + Enzyme N6-(dihydrolipoyl)lysine. Acetyl-CoA + Enzyme N6-(dihydrolipoyl)lysine <=> CoA + [Dihydrolipoyllysine-residue acetyltransferase] S-acetyldihydrolipoyllysine (R02569, EC 2.3.1.12). Catalysed by pyruvate dehydrogenase E2 component (dihydrolipoyllysine-residue acetyltransferase): NNO_1181.
Alternative to steps 1-3: Pyruvate => Acetyl-CoA. Pyruvate + CoA + NAD+ <=> Acetyl-CoA + CO2 + NADH + H+ (R00209, EC 1.2.1.104). Catalysed by pyruvate dehydrogenase E1 component subunit alpha: NNO_1183; pyruvate dehydrogenase E1 component subunit beta: NNO_1182; dihydrolipoyl dehydrogenase: NNO_1179; pyruvate dehydrogenase E2 component (dihydrolipoyllysine-residue acetyltransferase): NNO_1181. Alternatively: 2 Reduced ferredoxin + Acetyl-CoA + CO2 + 2 H+ <=> 2 Oxidized ferredoxin + Pyruvate + CoA (R01196, EC 1.2.7.1, 1.2.7.11). Catalysed by pyruvate ferredoxin oxidoreductase alpha subunit: NNO_0179; pyruvate ferredoxin oxidoreductase beta subunit: NNO_0180; pyruvate ferredoxin oxidoreductase delta subunit: NNO_0178; 2-oxoglutarate/2-oxoacid ferredoxin oxidoreductase subunit alpha: NNO_0851; 2-oxoglutarate/2-oxoacid ferredoxin oxidoreductase subunit beta: NNO_0852. Alternatively: Pyruvate + CoA + Oxidized flavodoxin <=> Acetyl-CoA + CO2 + Reduced flavodoxin (R10866, EC 1.2.8.1). Catalysed by pyruvate synthase (flavodoxin) subunit B: NNO_0180; pyruvate synthase (flavodoxin) subunit C: NNO_0177; pyruvate synthase (flavodoxin) subunit D: NNO_0178.
Step 4: Enzyme N6-(dihydrolipoyl)lysine => Enzyme N6-(lipoyl)lysine. Enzyme N6-(dihydrolipoyl)lysine + NAD+ <=> Enzyme N6-(lipoyl)lysine + NADH + H+ (R07618, EC 1.8.1.4). Catalysed by dihydrolipoyl dehydrogenase: NNO_1179.

## Reaction sequence 6 (genes listed for only part of it)
Step 1: Pyruvate => (R)-2-Methylmalate. Reaction R07399. No gene is listed for this step.
Step 2: (R)-2-Methylmalate => 2-Methylmaleate. (R)-2-Methylmalate <=> 2-Methylmaleate + H2O (R03896, EC 4.2.1.35). Catalysed by 3-isopropylmalate/(R)-2-methylmalate dehydratase large subunit: NNO_0106; 3-isopropylmalate/(R)-2-methylmalate dehydratase small subunit: NNO_1280.
Step 3: 2-Methylmaleate => D-erythro-3-Methylmalate. 2-Methylmaleate + H2O <=> D-erythro-3-Methylmalate (R03898, EC 4.2.1.35). Catalysed by 3-isopropylmalate/(R)-2-methylmalate dehydratase large subunit: NNO_0106; 3-isopropylmalate/(R)-2-methylmalate dehydratase small subunit: NNO_1280.
Step 4: D-erythro-3-Methylmalate => 2-Oxobutanoate. 2-Oxobutanoate + CO2 + NADH + H+ <=> D-erythro-3-Methylmalate + NAD+ (R00994, EC 1.1.1.85). Catalysed by 3-isopropylmalate dehydrogenase: NNO_1279.

## Further reactions
L-Aspartate => 4-Phospho-L-aspartate. ATP + L-Aspartate <=> ADP + 4-Phospho-L-aspartate (R00480, EC 2.7.2.4). Catalysed by aspartate kinase: NNO_0747.
4-Phospho-L-aspartate => L-Aspartate 4-semialdehyde. L-Aspartate 4-semialdehyde + Orthophosphate + NADP+ <=> 4-Phospho-L-aspartate + NADPH + H+ (R02291, EC 1.2.1.11). Catalysed by aspartate-semialdehyde dehydrogenase: NNO_1666.
Links 2-Oxoglutarate + L-Phenylalanine and L-Glutamate + Phenylpyruvate. L-Phenylalanine + 2-Oxoglutarate <=> Phenylpyruvate + L-Glutamate (R00694, EC 2.6.1.1). Catalysed by aspartate aminotransferase: NNO_0816.
Links 2-Oxoglutarate + L-Tyrosine and L-Glutamate + 3-(4-Hydroxyphenyl)pyruvate. L-Tyrosine + 2-Oxoglutarate <=> 3-(4-Hydroxyphenyl)pyruvate + L-Glutamate (R00734, EC 2.6.1.1). Catalysed by aspartate aminotransferase: NNO_0816.
2-Oxoglutarate => Succinyl-CoA. 2 Reduced ferredoxin + Succinyl-CoA + CO2 + 2 H+ <=> 2 Oxidized ferredoxin + 2-Oxoglutarate + CoA (R01197, EC 1.2.7.11, 1.2.7.3). Catalysed by 2-oxoglutarate/2-oxoacid ferredoxin oxidoreductase subunit alpha: NNO_0851; 2-oxoglutarate/2-oxoacid ferredoxin oxidoreductase subunit beta: NNO_0852; 2-oxoglutarate ferredoxin oxidoreductase subunit delta: NNO_0850; 2-oxoglutarate ferredoxin oxidoreductase subunit gamma: NNO_0853.
2-Oxoglutarate => Succinyl-CoA. 2-Oxoglutarate + CoA + NAD+ <=> Succinyl-CoA + CO2 + NADH + H+ (R08549, EC 1.2.1.105). Catalysed by dihydrolipoyl dehydrogenase: NNO_1179.
2-Oxoadipate => Glutaryl-CoA. 2-Oxoadipate + CoA + NAD+ <=> Glutaryl-CoA + CO2 + NADH + H+ (R01933, EC 1.2.1.-). Catalysed by dihydrolipoyl dehydrogenase: NNO_1179.
3-Methyl-2-oxobutanoic acid => 2-Methylpropanoyl-CoA. 3-Methyl-2-oxobutanoic acid + CoA + NAD+ <=> 2-Methylpropanoyl-CoA + CO2 + NADH + H+ (R01210, EC 1.2.1.25). Catalysed by dihydrolipoyl dehydrogenase: NNO_1179.
2-Oxobutanoate => Propanoyl-CoA. 2 Oxidized ferredoxin + 2-Oxobutanoate + CoA <=> 2 Reduced ferredoxin + Propanoyl-CoA + CO2 + 2 H+ (R01199, EC 1.2.7.1). Catalysed by pyruvate ferredoxin oxidoreductase alpha subunit: NNO_0179; pyruvate ferredoxin oxidoreductase beta subunit: NNO_0180; pyruvate ferredoxin oxidoreductase delta subunit: NNO_0178.
2-Oxobutanoate <=> (S)-2-Aminobutanoate. (S)-2-Aminobutanoate + 2-Oxoglutarate <=> 2-Oxobutanoate + L-Glutamate (R10991, EC 2.6.1.42). Catalysed by branched-chain amino acid aminotransferase: NNO_0244.
(S)-3-Methyl-2-oxopentanoic acid => (S)-2-Methylbutanoyl-CoA. (S)-3-Methyl-2-oxopentanoic acid + CoA + NAD+ <=> (S)-2-Methylbutanoyl-CoA + CO2 + NADH + H+ (R03171, EC 1.2.1.25). Catalysed by dihydrolipoyl dehydrogenase: NNO_1179.
Oxaloacetate <=> L-Aspartate. L-Aspartate + 2-Oxoglutarate <=> Oxaloacetate + L-Glutamate (R00355, EC 2.6.1.1). Catalysed by aspartate aminotransferase: NNO_0816.
alpha-Isopropylmalate => (2R,3S)-3-Isopropylmalate. (2R,3S)-3-Isopropylmalate <=> alpha-Isopropylmalate (R10170, EC 4.2.1.33). Catalysed by 3-isopropylmalate/(R)-2-methylmalate dehydratase large subunit: NNO_0106; 3-isopropylmalate/(R)-2-methylmalate dehydratase small subunit: NNO_1280.
(2R,3S)-3-Isopropylmalate => 4-Methyl-2-oxopentanoate. (2R,3S)-3-Isopropylmalate + NAD+ <=> 4-Methyl-2-oxopentanoate + CO2 + NADH + H+ (R10052, EC 1.1.1.85). Catalysed by 3-isopropylmalate dehydrogenase: NNO_1279.
4-Methyl-2-oxopentanoate <=> L-Leucine. L-Leucine + 2-Oxoglutarate <=> 4-Methyl-2-oxopentanoate + L-Glutamate (R01090, EC 2.6.1.42). Catalysed by branched-chain amino acid aminotransferase: NNO_0244.
4-Methyl-2-oxopentanoate => 3-Methylbutanoyl-CoA. 4-Methyl-2-oxopentanoate + CoA + NAD+ <=> 3-Methylbutanoyl-CoA + CO2 + NADH + H+ (R01651, EC 1.2.1.25). Catalysed by dihydrolipoyl dehydrogenase: NNO_1179.
2-(2'-Methylthio)ethylmalic acid <=> 3-(2'-Methylthio)ethylmalic acid (R08620, EC 4.2.1.170). Catalysed by 3-isopropylmalate/(R)-2-methylmalate dehydratase large subunit: NNO_0106.
Links 2-Oxo-5-methylthiopentanoic acid and Homomethionine. 2-Oxo-5-methylthiopentanoic acid + L-Amino acid <=> Homomethionine + 2-Oxo acid (R08622, EC 2.6.1.-). Catalysed by branched-chain amino acid aminotransferase: NNO_0244.
2-(3'-Methylthio)propylmalic acid <=> 3-(3'-Methylthio)propylmalic acid (R08624, EC 4.2.1.170). Catalysed by 3-isopropylmalate/(R)-2-methylmalate dehydratase large subunit: NNO_0106.
Links 2-Oxo-6-methylthiohexanoic acid and Dihomomethionine. 2-Oxo-6-methylthiohexanoic acid + L-Amino acid <=> Dihomomethionine + 2-Oxo acid (R08626, EC 2.6.1.-). Catalysed by branched-chain amino acid aminotransferase: NNO_0244.
2-(4'-Methylthio)butylmalic acid <=> 3-(4'-Methylthio)butylmalic acid (R08628, EC 4.2.1.170). Catalysed by 3-isopropylmalate/(R)-2-methylmalate dehydratase large subunit: NNO_0106.
2-(5'-Methylthio)pentylmalic acid <=> 3-(5'-Methylthio)pentylmalic acid (R08634, EC 4.2.1.170). Catalysed by 3-isopropylmalate/(R)-2-methylmalate dehydratase large subunit: NNO_0106.
2-(6'-Methylthio)hexylmalic acid <=> 3-(6'-Methylthio)hexylmalic acid (R08641, EC 4.2.1.170). Catalysed by 3-isopropylmalate/(R)-2-methylmalate dehydratase large subunit: NNO_0106.
2-(7'-Methylthio)heptylmalic acid <=> 3-(7'-Methylthio)heptylmalic acid (R08645, EC 4.2.1.170). Catalysed by 3-isopropylmalate/(R)-2-methylmalate dehydratase large subunit: NNO_0106.

This pathway is 2-Oxocarboxylic acid metabolism - Hydrogenimonas sp. MAG.
KEGG pathway hyo01210
Class: Pathway map

## Modules complete in this genome
Valine/isoleucine biosynthesis, pyruvate => valine / 2-oxobutanoate => isoleucine (M00019)
Ornithine biosynthesis, glutamate => ornithine (M00028)
Citrate cycle, first carbon oxidation, oxaloacetate => 2-oxoglutarate (M00010)
Citrate cycle, second carbon oxidation, 2-oxoglutarate => oxaloacetate (M00011)
Leucine biosynthesis, 2-oxoisovalerate => 2-oxoisocaproate (M00432)
Pyruvate oxidation, pyruvate => acetyl-CoA (M00307)
